EMBL GEMs Lactobacillus saerimneri DSM 16049: Nucleotide Metabolism
Organism: Lactobacillus saerimneri DSM 16049
3 reactions and 3 genes.
The model file names no subsystems; reactions are grouped by the subsystem or pathway that their identifiers have in BiGG, VMH, KEGG or MetaCyc, so a group may be only a fragment of its pathway.

1. Adenylate kinase (Inorganic triphosphate), EC 2.7.4.3
   AMP + Inorganic triphosphate <=> ADP + Diphosphate  (cytosol)
   Genes: V3C97_RS05900 [WP_009550826_1]

2. CMP deaminase, EC 3.5.4.12
   CMP + H+ + H2O => Ammonium + UMP  (cytosol)
   Genes: V3C97_RS04470 [WP_009551819_1]

3. CTP synthase  NH3, EC 6.3.4.2
   ATP + Ammonium + UTP => ADP + CTP + 2 H+ + Phosphate  (cytosol)
   Genes: WP_027826493.1